A KEGG organism pathway
Organism: Aliarcobacter butzleri RM4018 (Prokaryotes > Bacteria > Campylobacterota > Aliarcobacter)
Projected from a reference pathway through KEGG orthologs, so not all of it need apply to this organism.

Reaction sequence 1:
1. Nitrate => Nitrite. Nitrite + Acceptor + H2O <=> Nitrate + Reduced acceptor (R00798, EC 1.7.99.-). Catalysed by nitrate reductase (cytochrome): napA (Abu_0358); nitrate reductase (cytochrome), electron transfer subunit: napB (Abu_0355). Alternatively: 2 Ferrocytochrome + Nitrate <=> 2 Ferricytochrome + Nitrite + H2O (R03071, EC 1.9.6.1). Catalysed by nitrate reductase (cytochrome): napA.
2. Nitrite => Ammonia. Ammonia + 2 H2O + 6 Ferricytochrome c <=> Nitrite + 6 Ferrocytochrome c + 6 H+ (R05712, EC 1.7.2.2). Catalysed by nitrite reductase (cytochrome c-552): nrfA (Abu_0347); cytochrome c nitrite reductase small subunit: nrfH (Abu_0348).

Further reactions:
- Nitric oxide => Nitrous oxide. 2 Nitric oxide + 2 Ferrocytochrome c + 2 H+ <=> Nitrous oxide + 2 Ferricytochrome c + H2O (R00294, EC 1.7.2.5). Catalysed by nitric oxide reductase subunit B: norB (Abu_1354).

Name of this pathway: Nitrogen cycle - Aliarcobacter butzleri RM4018
KEGG pathway abu01310
Class: Pathway map

This map is essentially the same as map00910 Nitrogen metabolism, but an emphasis here is how chemical compounds are transformed as a biogeochemical cycle and how different microorganisms are involved in specific transformation processes represented by KEGG module M numbers. They include: nitrogen fixation of converting atmospheric nitrogen to ammonia by diazotrophs, such as Rhizobium and Klebsiella, nitrification or oxidation of ammonia to nitrite and nitrate by denitrifying bacteria, such as Nitrosospira, denitrification or reduction of nitrate ultimately to molecular nitrogen by denitrifying bacteria, such as Pseudomonas, dissimilatory nitrate reduction from nitrate to ammonia by many bacteria including Enterobacteria, and annamox or anaerobic ammonium oxidation for conversion of nitrite and ammonium ion directly to molecular nitrogen by certain Planctomycetota. In the nitrogen cycle, eukaryotes are involved only in the energy-consuming assimilatory nitrate reduction. More details of organism groups responsible for each transformation step can be viewed from Taxonomy mapping.

Modules complete in this genome:
- Dissimilatory nitrate reduction, nitrate => ammonia (M00530)
